One subsystem of SRR9275141.asm1 (Gibbons-Lab/2021_microbiome_course_data), a genome-scale metabolic model of an organism or community that the file does not name: 5 reactions and 3 genes.
The model file names no subsystems; reactions are grouped by the subsystem or pathway that their identifiers have in BiGG, VMH, KEGG or MetaCyc, so a group may be only a fragment of its pathway.

1. Dihydrofolate:NAD+ oxidoreductase, EC 1.5.1.3
   Folate + H+ + NADH => 7,8-Dihydrofolate + NAD+  (cytosol)
   Genes: k141_14_107

2. Dihydroneopterin aldolase
   Dihydroneopterin => 2 Amino 4 hydroxy 6 hydroxymethyl 7 8 dihydropteridine + Glycolaldehyde  (cytosol)
   Genes: k141_14_85

3. Dihydropteroate synthase
   2 Amino 4 hydroxy 6 hydroxymethyl 7 8 dihydropteridine + 4-Aminobenzoate => Dihydropteroate + H2O  (cytosol)
   Genes: k141_14_86

4. 5,6,7,8-Tetrahydrofolate:NAD+ oxidoreductase, EC 1.5.1.3
   Folate + 2 H+ + 2 NADH => 2 NAD+ + 5,6,7,8-Tetrahydrofolate  (cytosol)
   Genes: k141_14_107

5. 5,6,7,8-Tetrahydrofolate:NADP+ oxidoreductase, EC 1.5.1.3
   Folate + 2 H+ + 2 NADPH => 2 NADP+ + 5,6,7,8-Tetrahydrofolate  (cytosol)
   Genes: k141_14_107

Genes: k141_14_107, k141_14_85, k141_14_86

Subsystem: Folate biosynthesis